One subsystem of AGORA2 Acinetobacter baumannii AB 2007 16 27 01, a genome-scale metabolic model of Acinetobacter baumannii AB 2007 16 27 01, version 2.01: 18 reactions and 24 genes.

1. 3-deoxy-D-arabino-heptulosonate 7-phosphate synthetase, EC 4.1.2.15
   D-Erythrose 4-phosphate + H2O + Phosphoenolpyruvate -> 2-Dehydro-3-deoxy-D-arabino-heptonate 7-phosphate + phosphate  (cytosol)
   Genes: unknown gene and (B750_RS0108555 or B750_RS0103785) and unknown gene
   MetaNetX MNXR1486

2. 3-dehydroquinate synthase, EC 4.2.3.4
   2-Dehydro-3-deoxy-D-arabino-heptonate 7-phosphate -> 3-Dehydroquinate + phosphate  (cytosol)
   Genes: B750_RS0116370
   MetaNetX MNXR1594

3. 3-dehydroquinate dehydratase, irreversible, EC 4.2.1.10
   3-Dehydroquinate -> 3-Dehydroshikimate + H2O  (cytosol)
   Genes: B750_RS0117910 or B750_RS0108000
   MetaNetX MNXR55233

4. 3-Dehydroshikimate hydro-lyase, EC 4.2.1.118
   3-Dehydroshikimate -> Protocatechuate + H2O  (cytosol)
   Genes: B750_RS0117915
   MetaNetX MNXR68718

5. shikimate dehydrogenase, EC 1.1.1.25
   3-Dehydroshikimate + H+ + NADPH <-> NADP+ + Shikimate  (cytosol)
   Genes: B750_RS0106220
   MetaNetX MNXR55917

6. shikimate kinase, EC 2.7.1.71
   ATP + Shikimate -> ADP + H+ + Shikimate 5-phosphate  (cytosol)
   Genes: 1221254.3.3187_1.peg
   MetaNetX MNXR4842

7. 3-phosphoshikimate 1-carboxyvinyltransferase, EC 2.5.1.19
   Phosphoenolpyruvate + Shikimate 5-phosphate <-> 5-O-(1-Carboxyvinyl)-3-phosphoshikimate + phosphate  (cytosol)
   Genes: 1221254.3.3661_23_6.peg
   MetaNetX MNXR4464

8. chorismate synthase, EC 4.2.3.5
   5-O-(1-Carboxyvinyl)-3-phosphoshikimate -> chorismate + phosphate  (cytosol)
   Genes: 1221254.3.785.peg
   MetaNetX MNXR1160

9. chorismate mutase, EC 5.4.99.5
   chorismate -> Prephenate  (cytosol)
   Genes: 1221254.3.3660_10_13.peg
   MetaNetX MNXR1159

10. L-arogenate:2-oxoglutarate aminotransferase, EC 2.6.1.57
   L-Arogenate + Oxaloacetate <-> L-aspartate + Prephenate  (cytosol)
   Genes: 1221254.3.1157_16.peg or 1221254.3.1581_21.peg or 1221254.3.1917_20.peg or 1221254.3.3385_21.peg or 1221254.3.3456_21.peg or 1221254.3.3641_21.peg or 1221254.3.3751_21.peg or 1221254.3.396_21.peg or 1221254.3.412_21.peg
   MetaNetX MNXR8691

11. prephenate dehydratase, EC 4.2.1.51
   H+ + Prephenate -> CO2 + H2O + keto-phenylpyruvate  (cytosol)
   Genes: 1221254.3.3660_10_13.peg
   MetaNetX MNXR4404

12. Phenylalanine Transaminase, EC 2.6.1.1, 2.6.1.42, 2.6.1.5, 2.6.1.57, 2.6.1.58, 2.6.1.9
   2-Oxoglutarate + L-phenylalanine <-> L-glutamate + keto-phenylpyruvate  (cytosol)
   Genes: 1221254.3.1157_16.peg or 1221254.3.1581_21.peg or 1221254.3.1917_20.peg or 1221254.3.3385_21.peg or 1221254.3.3456_21.peg or 1221254.3.3641_21.peg or 1221254.3.3751_21.peg or 1221254.3.396_21.peg or 1221254.3.412_21.peg
   Rhea 25155; KEGG R00694; MetaNetX MNXR102631

13. Phenylpyruvate:Oxygen Oxidoreductase (Hydroxylating, Decarboxylating), EC 1.13.11.27
   O2 + keto-phenylpyruvate -> 2-Hydroxyphenylacetate + CO2  (cytosol)
   Genes: B750_RS0117630
   Rhea 31110; KEGG R01372; MetaNetX MNXR103126

14. Quinate:pyrroloquinoline-quinone 5-oxidoreductase, EC 1.1.99.25
   Pyrroloquinoline-quinone + Quinate -> 3-Dehydroquinate + Reduced pyrroloquinoline-quinone  (cytosol)
   Genes: B750_RS0117925
   MetaNetX MNXR84091

15. Phenylacetaldehyde:NAD+ Oxidoreductase Phenylalanine Metabolism Styrene Degradation, EC 1.2.1.5
   H2O + NAD+ + phenylacetaldehyde -> 2 H+ + NADH + phenylacetate  (cytosol)
   Genes: B750_RS0118060
   MetaNetX MNXR652

16. Phenylacetate Coenzyme A Ligase, EC 6.2.1.30
   ATP + CoA + phenylacetate -> AMP + phenylacetyl-CoA(4-) + Diphosphate  (cytosol)
   Genes: B750_RS0105235
   Rhea 20959; KEGG R02539; MetaNetX MNXR102315

17. predicted multicomponent oxygenase/reductase subunit for phenylacetic acid degradation, EC 1.14.13.149
   H2O + O2 + phenylacetyl-CoA(4-) -> cis-dihydrodiol derivative of phenylacetyl-CoA  (cytosol)

18. Beta-ketoadipyl-CoA thiolase, EC 2.3.1.16
   CoA + cis-dihydrodiol derivative of phenylacetyl-CoA + H2O -> Acetyl-CoA + 3-hydroxyadipyl-CoA  (cytosol)

Genes: 1221254.3.3660_10_13.peg, 1221254.3.785.peg, B750_RS0108555, B750_RS0103785, B750_RS0116370, B750_RS0117910, B750_RS0108000, B750_RS0117915, 1221254.3.1157_16.peg, 1221254.3.1581_21.peg, 1221254.3.1917_20.peg, 1221254.3.3385_21.peg, 1221254.3.3456_21.peg, 1221254.3.3641_21.peg, 1221254.3.3751_21.peg, 1221254.3.396_21.peg, 1221254.3.412_21.peg, B750_RS0105235, B750_RS0117630, 1221254.3.3661_23_6.peg, B750_RS0117925, B750_RS0106220, 1221254.3.3187_1.peg, B750_RS0118060

Subsystem: Phenylalanine metabolism